Pathway: Lysosome - Bifidobacterium animalis RH
KEGG pathway banm04142
Organism: Bifidobacterium animalis RH (Prokaryotes > Bacteria > Actinomycetota > Bifidobacterium)
Genes are placed on KEGG's reference pathway by orthology. The organism may not use every step.
Class: Cellular Processes > Transport and catabolism

Lysosomes are membrane-delimited organelles in animal cells serving as the cell's main digestive compartment to which all sorts of macromolecules are delivered for degradation. They contain more than 40 hydrolases in an acidic environment (pH of about 5). After synthesis in the ER, lysosomal enzymes are decorated with mannose-6-phosphate residues, which are recognized by mannose-6-phosphate receptors in the trans-Golgi network. They are packaged into clathrin-coated vesicles and are transported to late endosomes. Substances for digestion are acquired by the lysosomes via a series of processes including endocytosis, phagocytosis, and autophagy.

Genes:
* EN10_06640: membrane protein [K24915]
* EN10_00265: glycoside hydrolase [K01201; EC 3.2.1.45]
* EN10_07175: glucan endo-1,6-beta-glucosidase [K01201; EC 3.2.1.45]
